SRR9220244.asm1 (Gibbons-Lab/2021_microbiome_course_data): Phenylalanine, tyrosine and tryptophan biosynthesis
Organism: an organism or community that the file does not name
8 reactions and 9 genes.
The model file names no subsystems; reactions are grouped by the subsystem or pathway that their identifiers have in BiGG, VMH, KEGG or MetaCyc, so a group may be only a fragment of its pathway.

1. Anthranilate synthase 2, EC 4.1.3.27
   Chorismate + Ammonium => Anthranilate + H2O + H+ + Pyruvate  (cytosol)
   Genes: k141_182_23 or k141_254_7 or (k141_182_23 and k141_254_7) or (k141_182_23 and k141_90_120) or (k141_254_6 and k141_254_7)
   KEGG R00985; MetaNetX MNXR95844

2. Prephenate transaminase
   L-Glutamate + H+ + Prephenate <=> L-Arogenate + 2-Oxoglutarate  (cytosol)
   Genes: k141_72_19

3. L-Arogenate hydro-lyase, EC 4.2.1.51, 4.2.1.91
   L-Arogenate => CO2 + H2O + L-Phenylalanine  (cytosol)
   Genes: k141_67_72
   Rhea 12536, 12537; KEGG R00691; MetaNetX MNXR95958

4. Phenylalanine racemase
   L-Phenylalanine <=> D-phenylalanine + 2 H+  (cytosol)

5. Quinate dehydrogenase  pyrroloquinoline quinone, EC 1.1.5.8, 1.1.99.25
   Pyrroloquinoline-quinone + Quinate <=> 3-Dehydroquinate + Reduced pyrroloquinoline-quinone  (cytosol)
   Genes: k141_245_13
   KEGG R01873; MetaNetX MNXR103395

6. Quinate dehydrogenase  NADP
   NADP+ + Quinate <=> 3-Dehydroquinate + H+ + NADPH  (cytosol)
   Genes: k141_161_45

7. QSDH
   Pyrroloquinoline-quinone + Shikimate <=> 3-Dehydroshikimate + Reduced pyrroloquinoline-quinone  (cytosol)
   Genes: k141_245_13

8. SKDH_1
   3-Dehydroshikimate + H+ + NADH => NAD+ + Shikimate  (cytosol)
   Genes: k141_243_4

Genes: k141_182_23, k141_254_7, k141_90_120, k141_254_6, k141_72_19, k141_67_72, k141_245_13, k141_161_45, k141_243_4